Glycerolipid metabolism in Helicobacter pylori Shi112
Subsystem of 1163740.3 (emmamglass/PATHGENN), a genome-scale metabolic model of Helicobacter pylori Shi112. It holds 5 reactions and 7 genes.
The model file names no subsystems; reactions are grouped by the subsystem or pathway that their identifiers have in BiGG, VMH, KEGG or MetaCyc, so a group may be only a fragment of its pathway.
Gene identifiers with a prefix, such as rxy:Rxyl_0854, appear to be sequence matches in KEGG and can belong to other species.

reaction | equation | compartment | EC | gene rule | PMID
Phosphatidylglycerol:Membrane-Derived-Oligosaccharide-D-Glucose Glycerophosphotransferase | Phosphatidylglycerol + Diglucosyl-diacylglycerol <-> Glycerophosphoglycoglycerolipid + 1,2-Diacyl-sn-glycerol | cytosol | 2.7.8.20 | rxy:Rxyl_0854 or mhw:ACT01_07725 | -
ATP:1,2-diacylglycerol 3-phosphotransferase | ATP + 1,2-Diacyl-sn-glycerol <-> ADP + H+ + 1,2-diacyl-sn-glycerol 3-phosphate | cytosol | 2.7.1.107 | hhp:HPSH112_03520 | -
Acyl-Coa:1-Acyl-Sn-Glycerol-3-Phosphate 2-O-Acyltransferase | 1,2-diacyl-sn-glycerol 3-phosphate + CoA + 2 H+ <-> 1-Acyl-sn-glycerol 3-phosphate + Acyl-CoA | cytosol | 2.3.1.51 | hhp:HPSH112_06760 | -
acyl-CoA:sn-glycerol-3-phosphate 1-O-acyltransferase | H+ + Glycerol-3-phosphate + Acyl-CoA <-> CoA + 1-Acyl-sn-glycerol 3-phosphate | cytosol | 2.3.1.15 | hpu:HPCU_07605 or hhp:HPSH112_01055 | -
UDPglucose:1,2-diacylglycerol 3-D-glucosyltransferase | UDP-glucose + 1,2-Diacyl-sn-glycerol <-> Glcbeta1->3acyl2Gro + UDP | cytosol | 2.4.1.157, 2.4.1.336 | mpz:Marpi_0366 | -

Genes: hhp:HPSH112_06760, rxy:Rxyl_0854, mhw:ACT01_07725, hpu:HPCU_07605, hhp:HPSH112_01055, hhp:HPSH112_03520, mpz:Marpi_0366